One subsystem of AGORA2 Staphylococcus aureus subsp aureus 21236, a genome-scale metabolic model of Staphylococcus aureus subsp aureus 21236, version 2.01: 9 reactions and 8 genes.

1. acetyl-CoA C-acyltransferase (butanoyl-CoA) (r), EC 2.3.1.16
   Acetyl-CoA + Butanoyl-CoA <=> 3-Oxohexanoyl-CoA + CoA  (cytosol)
   Genes: (SA21236_RS04940 or SA21236_RS06195 or SA21236_RS05540) or (SA21236_RS06195 or SA21236_RS05540)

2. acetyl-CoA C-acyltransferase (hexanoyl-CoA) (r), EC 2.3.1.16
   Acetyl-CoA + Hexanoyl-CoA (n-C6:0CoA) <=> 3-Oxooctanoyl-CoA + CoA  (cytosol)
   Genes: SA21236_RS05540 or SA21236_RS06195 or SA21236_RS04940

3. acetyl-CoA C-acyltransferase (octanoyl-CoA) (r), EC 2.3.1.16
   Acetyl-CoA + Octanoyl-CoA (n-C8:0CoA) <=> 3-Oxodecanoyl-CoA + CoA  (cytosol)
   Genes: SA21236_RS04940 or SA21236_RS06195 or SA21236_RS05540

4. acetyl-CoA C-acyltransferase (decanoyl-CoA) (r), EC 2.3.1.16
   Acetyl-CoA + Decanoyl-CoA (n-C10:0CoA) <=> 3-Oxododecanoyl-CoA + CoA  (cytosol)
   Genes: SA21236_RS04940 or SA21236_RS06195 or SA21236_RS05540

5. acetyl-CoA C-acyltransferase (dodecanoyl-CoA) (r), EC 2.3.1.16
   Acetyl-CoA + Dodecanoyl-CoA (n-C12:0CoA) <=> 3-Oxotetradecanoyl-CoA + CoA  (cytosol)
   Genes: SA21236_RS04940 or SA21236_RS05540 or SA21236_RS06195

6. acetyl-CoA C-acyltransferase (tetradecanoyl-CoA) (r), EC 2.3.1.16
   Acetyl-CoA + Tetradecanoyl-CoA (n-C14:0CoA) <=> 3-oxopalmitoyl-CoA(4-) + CoA  (cytosol)
   Genes: SA21236_RS05540 or SA21236_RS06195 or SA21236_RS04940

7. Acetyl Coenzyme A Carboxylase, EC 6.4.1.2
   Acetyl-CoA + ATP + Bicarbonate => ADP + H+ + Malonyl-CoA + phosphate  (cytosol)
   Genes: SA21236_RS07565 or SA21236_RS07570

8. Malonyl Coenzyme A-Acp Transacylase, EC 2.3.1.85
   acyl carrier protein + Malonyl-CoA <=> CoA + Malonyl-[acyl-carrier protein]  (cytosol)
   Genes: SA21236_RS12145

9. Acetyl Coenzyme A Acp Transacylase, EC 2.3.1.38
   acyl carrier protein + Acetyl-CoA <=> Acetyl-ACP + CoA  (cytosol)
   Genes: SA21236_RS14580 and SA21236_RS14575

Genes: SA21236_RS04940, SA21236_RS06195, SA21236_RS05540, SA21236_RS07565, SA21236_RS07570, SA21236_RS14580, SA21236_RS14575, SA21236_RS12145

Subsystem: Fatty acid oxidation